AGORA2 Escherichia coli KTE147: Cell wall biosynthesis
Organism: Escherichia coli KTE147
39 reactions and 37 genes.

1. R07384 (CDPEAS)
   CMP + 2 H+ + Plasmenylethanolamine ⇌ 1-Alkenyl-2-acylglycerol + CDP-ethanolamine(1-)  (cytosol)
   Genes: WP_000964122.1 or A313_RS06610

2. Ethanolamine ammonia-lyase (ETHAAL), EC 4.3.1.7
   Ethanolamine → Acetaldehyde + Ammonium  (cytosol)
   Genes: (A313_RS16910 or WP_000769961.1) or (A313_RS16915 or WP_000372321.1) or (A313_RS01755 or WP_000423742.1)

3. Ethanolamine phosphorylase (ETHAP), EC 4.99.1.-
   Ethanolamine + phosphate → (2-Aminoethyl)phosphonate + Hydrogen peroxide  (cytosol)
   Genes: A313_RS12445

4. glucosamine-1-phosphate N-acetyltransferase (G1PACT), EC 2.3.1.157
   Acetyl-CoA + D-Glucosamine 1-phosphate → N-Acetyl-D-glucosamine 1-phosphate + CoA + H+  (cytosol)
   Genes: 1182726.3.2578_5_4.peg

5. glutamine synthetase (uaaAgld) (GLNSP1), EC 6.3.1.2
   ATP + Ammonium + Undecaprenyl-diphospho-N-acetylmuramoyl-(N-acetylglucosamine)-L-alanyl-D-glutamyl-L-lysyl-D-alanyl-D-alanine → ADP + H+ + phosphate + Undecaprenyl-diphospho-N-acetylmuramoyl-(N-acetylglucosamine)-L-alanyl-D-glutaminyl-L-lysyl-D-alanyl-D-alanine  (cytosol)
   Genes: A313_RS09900

6. 3-hydroxybutyryl-CoA dehydrogenase (HBCD), EC 1.1.1.157
   3-hydroxyadipyl-CoA + NAD+ → 2 H+ + NADH + 3-Oxoadipyl-CoA  (cytosol)

7. Hexadecanoyl(palmitoyl)-glycerol-3-phosphate O-acyltransferase (HDG3PACT)
   Glycerol 3-phosphate + fa6coa,Iso-C16:0 CoA Isohexadecanoyl-CoA ⇌ 1-hexadecanoyl-sn-glycerol 3-phosphate + CoA  (cytosol)
   Genes: (WP_001272796.1 or A313_RS09010) or (A313_RS01960 and A313_RS13880)

8. phosphoglucosamine mutase (PGAMT), EC 5.4.2.10
   D-Glucosamine 1-phosphate ⇌ D-Glucosamine 6-phosphate  (cytosol)
   Genes: 1182726.3.1992_3.peg

9. Stearoyl-glycerol-3-phosphate O-acyltransferase (SGAT)
   Glycerol 3-phosphate + Stearoyl-CoA (n-C18:0CoA) → 1-octadecanoyl-sn-glycerol 3-phosphate + CoA  (cytosol)
   Genes: (WP_001272796.1 or A313_RS09010) or (A313_RS01960 and A313_RS13880)

10. Tetradecanoyl-CoA(myristoyl)-glycerol-3-phosphate O-acyltransferase (TDG3PACT)
   Glycerol 3-phosphate + Tetradecanoyl-CoA (n-C14:0CoA) ⇌ 1-tetradecanoyl-sn-glycerol 3-phosphate + CoA  (cytosol)
   Genes: (WP_001272796.1 or A313_RS09010) or (A313_RS01960 and A313_RS13880)

11. dTDP-4-amino-4,6-dideoxy-D-glucose transaminase (TDPAGTA), EC 2.6.1.59
   dTDP-4-dehydro-6-deoxy-alpha-D-glucose(2-) + L-glutamate → 2-Oxoglutarate + dTDP-4-amino-4,6-dideoxy-D-galactose  (cytosol)
   Genes: A313_RS10285

12. dTDP-4-amino-4,6-dideoxy-D-glucose acetyltransferase (TDPADGAT), EC 2.3.1.210
   Acetyl-CoA + dTDP-4-amino-4,6-dideoxy-D-galactose → CoA + dTDP-4-acetamido-4,6-dideoxy-D-galactose + H+  (cytosol)
   Genes: A313_RS10290

13. DTDP-4-Dehydrorhamnose 3, 5-Epimerase (TDPDRE), EC 5.1.3.13
   dTDP-4-dehydro-6-deoxy-alpha-D-glucose(2-) → dTDP-4-dehydro-6-deoxy-L-mannose(2-)  (cytosol)

14. myristoyl-lipoteichoic acid synthesis (n=24), linked, N-acetylglucosamine substituted (TECA5S140), EC 2.7.8.-
   Myristoyllipoteichoic acid (n=24), linked, unsubstituted + 24 UDP-N-acetyl-alpha-D-glucosamine(2-) ⇌ 24 H+ + Myristoyllipoteichoic acid (n=24), linked, N-acetyl-D-glucosamine + 24 UDP  (cytosol)
   Genes: A313_RS10320

15. palmitoyl-lipoteichoic acid synthesis (n=24), linked, N-acetylglucosamine substituted (TECA5S160), EC 2.7.8.-
   Palmitoyllipoteichoic acid (n=24), linked, unsubstituted + 24 UDP-N-acetyl-alpha-D-glucosamine(2-) ⇌ 24 H+ + Palmitoyllipoteichoic acid (n=24), linked, N-acetyl-D-glucosamine + 24 UDP  (cytosol)
   Genes: A313_RS10320

16. stearoyl-lipoteichoic acid synthesis (n=24), linked, N-acetylglucosamine substituted (TECA5S180), EC 2.7.8.-
   Stearoyllipoteichoic acid (n=24), linked, unsubstituted + 24 UDP-N-acetyl-alpha-D-glucosamine(2-) ⇌ 24 H+ + Stearoyllipoteichoic acid (n=24), linked, N-acetyl-D-glucosamine + 24 UDP  (cytosol)
   Genes: A313_RS10320

17. anteisopentadecanoyl-lipoteichoic acid synthesis (n=24), linked, N-acetylglucosamine substituted (TECA5SAI15), EC 2.7.8.-
   Anteisopentadecanoyllipoteichoic acid (n=24), linked, unsubstituted + 24 UDP-N-acetyl-alpha-D-glucosamine(2-) ⇌ Anteisopentadecanoyllipoteichoic acid (n=24), linked, N-acetyl-D-glucosamine + 24 H+ + 24 UDP  (cytosol)
   Genes: A313_RS10320

18. anteisoheptadecanoyl-lipoteichoic acid synthesis (n=24), linked, N-acetylglucosamine substituted (TECA5SAI17), EC 2.7.8.-
   Anteisoheptadecanoyllipoteichoic acid (n=24), linked, unsubstituted + 24 UDP-N-acetyl-alpha-D-glucosamine(2-) ⇌ Anteisoheptadecanoyllipoteichoic acid (n=24), linked, N-acetyl-D-glucosamine + 24 H+ + 24 UDP  (cytosol)
   Genes: A313_RS10320

19. isotetradecanoyl-lipoteichoic acid synthesis (n=24), linked, N-acetylglucosamine substituted (TECA5SI14), EC 2.7.8.-
   Isotetradecanoyllipoteichoic acid (n=24), linked, unsubstituted + 24 UDP-N-acetyl-alpha-D-glucosamine(2-) ⇌ 24 H+ + Isotetradecanoyllipoteichoic acid (n=24), linked, N-acetyl-D-glucosamine + 24 UDP  (cytosol)
   Genes: A313_RS10320

20. isopentadecanoyl-lipoteichoic acid synthesis (n=24), linked, N-acetylglucosamine substituted (TECA5SI15), EC 2.7.8.-
   Isopentadecanoyllipoteichoic acid (n=24), linked, unsubstituted + 24 UDP-N-acetyl-alpha-D-glucosamine(2-) ⇌ 24 H+ + Isopentadecanoyllipoteichoic acid (n=24), linked, N-acetyl-D-glucosamine + 24 UDP  (cytosol)
   Genes: A313_RS10320

21. isohexadecanoyl-lipoteichoic acid synthesis (n=24), linked, N-acetylglucosamine substituted (TECA5SI16), EC 2.7.8.-
   Isohexadecanoyllipoteichoic acid (n=24), linked, unsubstituted + 24 UDP-N-acetyl-alpha-D-glucosamine(2-) ⇌ 24 H+ + Isohexadecanoyllipoteichoic acid (n=24), linked, N-acetyl-D-glucosamine + 24 UDP  (cytosol)
   Genes: A313_RS10320

22. isoheptadecanoyl-lipoteichoic acid synthesis (n=24), linked, N-acetylglucosamine substituted (TECA5SI17), EC 2.7.8.-
   Isoheptadecanoyllipoteichoic acid (n=24), linked, unsubstituted + 24 UDP-N-acetyl-alpha-D-glucosamine(2-) ⇌ 24 H+ + Isoheptadecanoyllipoteichoic acid (n=24), linked, N-acetyl-D-glucosamine + 24 UDP  (cytosol)
   Genes: A313_RS10320

23. UDP-N-acetylenolpyruvoylglucosamine reductase (UAPGR), EC 1.1.1.158
   H+ + NADPH + UDP-N-acetyl-3-O-(1-carboxyvinyl)-D-glucosamine → NADP+ + UDP-N-acetylmuramate  (cytosol)
   Genes: A313_RS09375 or WP_001016673.1

24. UDP-N-acetylmuramoyl-L-alanine synthetase (UAMAS), EC 6.3.2.8
   L-alanine + ATP + UDP-N-acetylmuramate → ADP + H+ + phosphate + UDP-N-acetylmuramoyl-L-alanine  (cytosol)
   Genes: A313_RS06590 or (WP_000044832.1 or WP_000919226.1)

25. UDP-N-acetylmuramoyl-L-alanyl-D-glutamate synthetase (UAMAGS), EC 6.3.2.9
   ATP + D-Glutamate + UDP-N-acetylmuramoyl-L-alanine → ADP + H+ + phosphate + UDP-N-acetylmuramoyl-L-alanyl-D-glutamate  (cytosol)
   Genes: A313_RS06605

26. UDP-N-acetylmuramoyl-L-alanyl-D-glutamate:L-lysine ligase (AMAGLL)
   ATP + L-lysine + UDP-N-acetylmuramoyl-L-alanyl-D-glutamate ⇌ ADP + H+ + phosphate + UDP-N-acetylmuramoyl-L-alanyl-alpha-D-glutamyl-L-lysine  (cytosol)
   Genes: WP_001604817.1 or A313_RS14760

27. UDP-N-acetylmuramoyl-L-alanyl-D-glutamyl-meso-2,6-diaminopimelate synthetase (UAAGDS), EC 6.3.2.13
   meso-2,6-Diaminoheptanedioate + ATP + UDP-N-acetylmuramoyl-L-alanyl-D-glutamate → ADP + H+ + phosphate + UDP-N-acetylmuramoyl-L-alanyl-D-gamma-glutamyl-meso-2,6-diaminopimelate  (cytosol)
   Genes: A313_RS06620

28. UDP-N-acetylmuramoyl-L-alanyl-D-glutamyl-meso-2,6-diaminopimeloyl-D-alanyl-D-alanine synthetase (UGMDDS), EC 6.3.2.15
   D-Alanyl-D-alanine + ATP + UDP-N-acetylmuramoyl-L-alanyl-D-gamma-glutamyl-meso-2,6-diaminopimelate → ADP + H+ + phosphate + UDP-N-acetylmuramoyl-L-alanyl-D-glutamyl-meso-2,6-diaminopimeloyl-D-alanyl-D-alanine  (cytosol)

29. phospho-N-acetylmuramoyl-pentapeptide-transferase (meso-2,6-diaminopimelate) (PAPPT3), EC 2.7.8.13
   Undecaprenyl phosphate + UDP-N-acetylmuramoyl-L-alanyl-D-glutamyl-meso-2,6-diaminopimeloyl-D-alanyl-D-alanine → Undecaprenyl-diphospho-N-acetylmuramoyl-L-alanyl-D-glutamyl-meso-2,6-diaminopimeloyl-D-alanyl-D-alanine + UMP  (cytosol)
   Genes: A313_RS06610 or WP_000964122.1

30. UDP-N-acetylglucosamine-N-acetylmuramyl-(pentapeptide)pyrophosphoryl-undecaprenol N-acetylglucosamine transferase (UAGPT3), EC 2.4.1.227
   UDP-N-acetyl-alpha-D-glucosamine(2-) + Undecaprenyl-diphospho-N-acetylmuramoyl-L-alanyl-D-glutamyl-meso-2,6-diaminopimeloyl-D-alanyl-D-alanine → H+ + Undecaprenyl-diphospho-N-acetylmuramoyl-(N-acetylglucosamine)-L-ala-D-glu-meso-2,6-diaminopimeloyl-D-ala-D-ala + UDP  (cytosol)
   Genes: A313_RS06595 or WP_000016555.1

31. glutamine synthetase (uaagmda) (GLNSP3), EC 6.3.1.2
   ATP + Ammonium + Undecaprenyl-diphospho-N-acetylmuramoyl-(N-acetylglucosamine)-L-ala-D-glu-meso-2,6-diaminopimeloyl-D-ala-D-ala → ADP + H+ + phosphate + Undecaprenyl-diphospho-N-acetylmuramoyl-(N-acetylglucosamine)-L-alanyl-D-glutaminyl-meso-2,6-diaminopimeloyl-D-alanyl-D-alanine  (cytosol)
   Genes: A313_RS09900

32. Peptidoglycan subunit synthesis (PEPGLY)
   Peptidoglycan polymer (n-1 subunits) + H+ + Undecaprenyl-diphospho-N-acetylmuramoyl-(N-acetylglucosamine)-L-ala-D-glu-meso-2,6-diaminopimeloyl-D-ala-D-ala → Peptidoglycan polymer (n subunits) + CO2 + Undecaprenyl diphosphate  (cytosol)
   Genes: A313_RS12310 or A313_RS06305

33. undecaprenyl-diphosphatase (UDCPDP), EC 3.6.1.27
   H2O + Undecaprenyl diphosphate → H+ + phosphate + Undecaprenyl phosphate  (cytosol)
   Genes: WP_000892317.1 or A313_RS13890 or WP_001305111.1

34. UDP-N-acetylglucosamine:undecaprenylphosphate N-acetylglucosamine -1-phosphate transferase (ACGAMT), EC 2.7.8.33
   UDP-N-acetyl-alpha-D-glucosamine(2-) + Undecaprenyl phosphate → UMP + Undecaprenyl diphospho N-acetyl-glucosamine  (cytosol)
   Genes: A313_RS10320

35. phospho-N-acetylmuramoyl-pentapeptide-transferase (gamma-glutamate) (PAPPT2), EC 2.7.8.13
   UDP-N-acetylmuramoyl-L-alanyl-gamma-D-glutamyl-L-lysyl-D-alanyl-D-alanine + Undecaprenyl phosphate → Undecaprenyl-diphospho-N-acetylmuramoyl-L-alanyl-gamma-D-glutamyl-L-lysyl-D-alanyl-D-alanine + UMP  (cytosol)
   Genes: WP_000964122.1 or A313_RS06610

36. UDP-N-acetylglucosamine-N-acetylmuramyl-(pentapeptide)pyrophosphoryl-undecaprenol N-acetylglucosamine transferase (UAGPT2), EC 2.4.1.227
   Undecaprenyl-diphospho-N-acetylmuramoyl-L-alanyl-gamma-D-glutamyl-L-lysyl-D-alanyl-D-alanine + UDP-N-acetyl-alpha-D-glucosamine(2-) → H+ + Undecaprenyl-diphospho-N-acetylmuramoyl-(N-acetylglucosamine)-L-alanyl-gamma-D-glutamyl-L-lysyl-D-alanyl-D-alanine + UDP  (cytosol)
   Genes: WP_000016555.1 or A313_RS06595

37. glutamine synthetase (uaaGgla) (GLNSP2), EC 6.3.1.2
   ATP + Ammonium + Undecaprenyl-diphospho-N-acetylmuramoyl-(N-acetylglucosamine)-L-alanyl-gamma-D-glutamyl-L-lysyl-D-alanyl-D-alanine → ADP + H+ + phosphate + Undecaprenyl-diphospho-N-acetylmuramoyl-(N-acetylglucosamine)-L-alanyl-D-isoglutaminyl-L-lysyl-D-alanyl-D-alanine  (cytosol)
   Genes: A313_RS09900

38. Undecaprenyl diphosphate synthase (UDCPDPS), EC 2.5.1.31
   Farnesyl diphosphate + 8 Isopentenyl diphosphate → 8 Diphosphate + Undecaprenyl diphosphate  (cytosol)
   Genes: A313_RS06190

39. URFGTT, EC 2.1.1.-
   2-Octaprenyl-6-methoxy-1,4-benzoquinone + S-Adenosyl-L-methionine → 2-Octaprenyl-3-methyl-6-methoxy-1,4-benzoquinone + S-Adenosyl-L-homocysteine + H+  (cytosol)
   Genes: 1182726.3.2673_13.peg

Genes: A313_RS10320, WP_001604817.1, A313_RS14760, WP_000964122.1, A313_RS06610, A313_RS16910, WP_000769961.1, A313_RS16915, WP_000372321.1, A313_RS01755, WP_000423742.1, A313_RS12445, 1182726.3.2578_5_4.peg, A313_RS09900, WP_001272796.1, A313_RS09010, A313_RS01960, A313_RS13880, A313_RS12310, A313_RS06305, 1182726.3.1992_3.peg, A313_RS10290, A313_RS10285, A313_RS06620, WP_000016555.1, A313_RS06595, A313_RS06605, A313_RS06590, WP_000044832.1, WP_000919226.1, A313_RS09375, WP_001016673.1, WP_000892317.1, A313_RS13890, WP_001305111.1, A313_RS06190, 1182726.3.2673_13.peg